Leptolyngbya_sp.O-77 (paromita98/RECONSTRUCTION-OF-GENOME-SCALE-METABOLIC-MODEL): D-galactose degradation I (Leloir pathway)
Organism: an organism or community that the file does not name
8 reactions and 2 genes.

1. UDPglucose 4-epimerase, EC 5.1.3.2
   UDP-glucose <-> UDP-galactose  (cytosol)
   Genes: NZ_AP017367_1_220727_221689
   MetaNetX MNXR105057

2. UDP-N-acetyl-D-glucosamine 4-epimerase, EC 5.1.3.2
   UDP-N-acetylglucosamine <-> UDP-N-acetyl-D-galactosamine  (cytosol)
   Genes: NZ_AP017367_1_220727_221689
   KEGG R00418; MetaNetX MNXR105027

3. alpha-D-Glucose 1-phosphate 1,6-phosphomutase, EC 5.4.2.2, 2.7.5.1
   Glucose-1-phosphate <-> D-glucose-6-phosphate  (cytosol)
   Genes: NZ_AP017367_1_5402901_5401276
   KEGG R08639; MetaNetX MNXR102548

4. D-Ribose 1,5-phosphomutase, EC 5.4.2.2, 2.7.5.1
   Ribose 1-phosphate <-> ribose-5-phosphate  (cytosol)
   Genes: NZ_AP017367_1_5402901_5401276
   MetaNetX MNXR106810

5. dTDPglucose 4-epimerase, EC 5.1.3.2
   dTDPglucose <-> dTDP-galactose  (cytosol)
   Genes: NZ_AP017367_1_220727_221689
   KEGG R02984; MetaNetX MNXR107867

6. alpha-D-Hexose 1-phosphate 1,6-phosphomutase, EC 5.4.2.2, 2.7.5.1
   alpha-D-Hexose 1-phosphate <-> alpha-D-Hexose 6-phosphate  (cytosol)
   Genes: NZ_AP017367_1_5402901_5401276
   KEGG R03319; MetaNetX MNXR108091

7. alpha-D-glucose 1,6-phosphomutase, EC 5.4.2.2, 2.7.5.1
   Glucose-1-phosphate <-> beta-D-Glucose 6-phosphate  (cytosol)
   Genes: NZ_AP017367_1_5402901_5401276

8. D-Ribose 1,5-phosphomutase, EC 5.4.2.2, 2.7.5.1
   Ribose 1-phosphate <-> alpha-D-Ribose 5-phosphate  (cytosol)
   Genes: NZ_AP017367_1_5402901_5401276

Genes: NZ_AP017367_1_220727_221689, NZ_AP017367_1_5402901_5401276